Urea cycle in Enterococcus faecalis TX0411
Subsystem of AGORA2 Enterococcus faecalis TX0411, a genome-scale metabolic model of Enterococcus faecalis TX0411, version 2.01. It holds 6 reactions and 9 genes.

- L-Glutamate 5-semialdehyde -> 1-Pyrroline-5-carboxylate + H2O + H+ in the cytosol. L-Glutamate 5-Semialdehyde Dehydratase (Spontaneous), no gene assigned.
- L-arginine + Glycine <-> guanidinoacetic acid + Ornithine in the cytosol. Glycine Amidinotransferase, Cytosolic (EC 2.1.4.1), encoded by HMPREF9509_RS17485 or HMPREF9509_RS05160.
- Carbamoyl phosphate + Ornithine <-> L-citrulline + H+ + phosphate in the cytosol. ornithine carbamoyltransferase (EC 2.1.3.3), encoded by 749506.3.1745_21.peg or 749506.3.662_21.peg.
- L-citrulline + H2O + 2 H+ -> CO2 + Ammonium + Ornithine in the cytosol. L Citrulline N5 carbamoyldihydrolase, encoded by HMPREF9509_RS03870 or WP_002370058.1 or WP_002355428.1.
- H+ + Ornithine -> CO2 + Putrescine in the cytosol. Ornithine Decarboxylase (EC 4.1.1.17), encoded by WP_002360386.1 or HMPREF9509_RS12545.
- S-Adenosylmethioninamine + Putrescine -> 5-Methylthioadenosine + H+ + Spermidine in the cytosol. Spermidine Synthase (EC 2.5.1.16), no gene assigned.

Genes: HMPREF9509_RS03870, WP_002370058.1, WP_002355428.1, HMPREF9509_RS17485, HMPREF9509_RS05160, 749506.3.1745_21.peg, 749506.3.662_21.peg, WP_002360386.1, HMPREF9509_RS12545